One subsystem of Path2Models BMID000000141855, a genome-scale metabolic model of Streptococcus thermophilus (strain ATCC BAA-250 / LMG 18311): 17 reactions and 25 genes.
The model assigns no subsystems; reactions are grouped by the KEGG pathway of their KEGG reaction, so a group may be only a fragment of its pathway. Arrows are two-way because the pipeline did not curate directions.

1. UDP-N-acetylmuramoyl-L-alanyl-D-glutamyl-meso-2,6-diaminoheptanedioate:D-alanyl-D-alanine ligase(ADP-forming), EC 6.3.2.10, 6.3.2.15
   H(+) + UDP-N-acetylmuramoyl-L-alanyl-D-glutamyl-6-carboxy-L-lysyl-D-alanyl-D-alanine + ADP + phosphate <-> UDP-N-acetylmuramoyl-L-alanyl-D-gamma-glutamyl-meso-2,6-diaminoheptanedioate(4-) + ATP + D-alanyl-D-alanine  (intracellular)
   Genes: stu1576 or MetaCyc_GI6K_1522_MONOMER

2. D-alanine:D-alanine ligase (ADP-forming), EC 6.3.2.4
   H(+) + D-alanyl-D-alanine + ADP + phosphate <-> 2 D-alanine zwitterion + ATP  (intracellular)
   Genes: stu1583 or MetaCyc_GI6K_1529_MONOMER

3. UDP-N-acetylmuramoyl-L-alanyl-D-glutamyl-L-lysine:alanyl-D-alanine ligase (ADP-forming), EC 6.3.2.10
   H(+) + ADP + UDP-N-acetyl-alpha-D-muramoyl-L-alanyl-gamma-D-glutamyl-L-lysyl-D-alanyl-D-alanine + phosphate <-> ATP + D-alanyl-D-alanine + UDP-N-acetylmuramoyl-L-alanyl-D-gamma-glutamyl-L-lysine(3-)  (intracellular)
   Genes: stu1576

4. UDP-N-acetylmuramoyl-L-alanyl-D-glutamate:L-lysine gamma-ligase (ADP-forming), EC 6.3.2.7
   H(+) + ADP + UDP-N-acetylmuramoyl-L-alanyl-D-gamma-glutamyl-L-lysine(3-) + phosphate <-> ATP + L-lysinium(1+) + UDP-N-acetylmuramoyl-L-alanyl-D-glutamate(4-)  (intracellular)
   Genes: stu0349 or MetaCyc_GI6K_395_MONOMER

5. UDP-N-acetylmuramoyl-L-alanyl-D-glutamate:(L)-meso-2,6-diaminoheptanedioate gamma-ligase (ADP-forming), EC 6.3.2.13
   H(+) + UDP-N-acetylmuramoyl-L-alanyl-D-gamma-glutamyl-meso-2,6-diaminoheptanedioate(4-) + ADP + phosphate <-> ATP + meso-2,6-diaminopimelic acid dizwitterion + UDP-N-acetylmuramoyl-L-alanyl-D-glutamate(4-)  (intracellular)
   Genes: stu1254 or MetaCyc_GI6K_395_MONOMER

6. UDP-N-acetylmuramoyl-L-alanine:D-glutamate ligase(ADP-forming), EC 6.3.2.9
   H(+) + ADP + phosphate + UDP-N-acetylmuramoyl-L-alanyl-D-glutamate(4-) <-> UDP-N-acetylmuramoyl-L-alaninate(3-) + ATP + D-glutamate  (intracellular)
   Genes: stu0731 or MetaCyc_GI6K_763_MONOMER

7. UDP-N-acetylmuramate:L-alanine ligase (ADP-forming), EC 6.3.2.8
   H(+) + UDP-N-acetylmuramoyl-L-alaninate(3-) + ADP + phosphate <-> ATP + L-alanine zwitterion + UDP-N-acetyl-alpha-D-muramate  (intracellular)
   Genes: stu0239 or MetaCyc_GI6K_289_MONOMER

8. UDP-N-acetylmuramate:NADP+ oxidoreductase, EC 1.1.1.158
   H(+) + NADH(2-) + UDP-N-acetyl-3-O-(1-carboxylatovinyl)-alpha-D-glucosamine <-> UDP-N-acetyl-alpha-D-muramate + NAD(+)  (intracellular)
   Genes: stu1539

9. UDP-N-acetylmuramate:NADP+ oxidoreductase, EC 1.1.1.158
   H(+) + UDP-N-acetyl-3-O-(1-carboxylatovinyl)-alpha-D-glucosamine + NADPH <-> NADP(+) + UDP-N-acetyl-alpha-D-muramate  (intracellular)
   Genes: stu1539 or MetaCyc_GI6K_1485_MONOMER

10. undecaprenyl-diphosphate phosphohydrolase, EC 3.6.1.27
   H2O + Undecaprenyl diphosphate <-> H(+) + ditrans,octacis-undecaprenyl phosphate + phosphate  (intracellular)
   Genes: stu0160 or MetaCyc_GI6K_211_MONOMER

11. UDPMurAc(oyl-L-Ala-D-gamma-Glu-L-Lys-D-Ala-D-Ala):undecaprenyl-phosphate phospho-N-acetylmuramoyl-pentapeptide-transferase, EC 2.7.8.13
   undecaprenyldiphosphonato-N-acetylmuramoyl-L-alanyl-D-gamma-glutamyl-L-lysyl-D-alanyl-D-alanine + UMP(2-) <-> UDP-N-acetyl-alpha-D-muramoyl-L-alanyl-gamma-D-glutamyl-L-lysyl-D-alanyl-D-alanine + ditrans,octacis-undecaprenyl phosphate  (intracellular)
   Genes: stu1700

12. UDP-N-acetylmuramoyl-L-alanyl-gamma-D-glutamyl-meso-2,6-diaminopimeloyl-D-alanyl-D-alanine:undecaprenyl-phosphate phospho-N-acetylmuramoyl-pentapeptide-transferase, EC 2.7.8.13
   UDP-N-acetylmuramoyl-L-alanyl-D-glutamyl-6-carboxy-L-lysyl-D-alanyl-D-alanine + ditrans,octacis-undecaprenyl phosphate <-> N-acetylmuramoyl-L-alanyl-D-glutamyl-meso-2,6-diaminopimelyl-D-alanyl-D-alanine-diphosphoundecaprenol + UMP(2-)  (intracellular)
   Genes: stu1700 or MetaCyc_GI6K_1645_MONOMER

13. UDP-N-acetyl-D-glucosamine:undecaprenyl-diphospho-N-acetylmuramoyl-L-alanyl-gamma-D-glutamyl-meso-2,6-diaminopimeloyl-D-alanyl-D-alanine 4-beta-N-acetylglucosaminlytransferase, EC 2.4.1.227
   H(+) + N-acetylmuramoyl-L-alanyl-D-glutamyl-meso-2,6-diaminopimelyl-D-alanyl-D-alanine-diphosphoundecaprenyl-N-acetylglucosamine + UDP <-> N-acetylmuramoyl-L-alanyl-D-glutamyl-meso-2,6-diaminopimelyl-D-alanyl-D-alanine-diphosphoundecaprenol + UDP-N-acetyl-alpha-D-glucosamine(2-)  (intracellular)
   Genes: stu0732 or MetaCyc_GI6K_764_MONOMER

14. Phosphoenolpyruvate:UDP-N-acetyl-D-glucosamine 1-carboxyvinyl-transferase, EC 2.5.1.7
   UDP-N-acetyl-alpha-D-glucosamine(2-) + phosphoenolpyruvate <-> UDP-N-acetyl-3-O-(1-carboxylatovinyl)-alpha-D-glucosamine + phosphate  (intracellular)
   Genes: stu1167 or stu1560 or MetaCyc_GI6K_1142_MONOMER or MetaCyc_GI6K_1506_MONOMER

15. UDP-N-acetyl-D-glucosamine:N-acetyl-alpha-D-muramyl(oyl-L-Ala-gamma-D-Glu-L-Lys-D-Ala-D-Ala)-diphosphoundecaprenol 4-beta-N-acetylglucosaminlytransferase, EC 2.4.1.227
   H(+) + undecaprenyldiphosphonato-N-acetyl-(N-acetylglucosaminyl)muramoyl-L-alanyl-gamma-D-glutamyl-L-lysyl-D-alanyl-D-alanine + UDP <-> undecaprenyldiphosphonato-N-acetylmuramoyl-L-alanyl-D-gamma-glutamyl-L-lysyl-D-alanyl-D-alanine + UDP-N-acetyl-alpha-D-glucosamine(2-)  (intracellular)
   Genes: stu0732 or MetaCyc_GI6K_764_MONOMER

16. L-alanyl-tRNA:undecaprenyl-diphospho-N-acetylmuramoyl-(N-acetylglucosamine)-L-alanyl-gamma-D-glutamyl-L-lysyl-(L-alanyl)-D-alanyl-D-alanine alanyltransferase, EC 2.3.2.-
   Undecaprenyl-diphospho-N-acetylmuramoyl-(N-acetylglucosamine)-L-alanyl-gamma-D-glutamyl-L-lysyl-(L-alanyl-L-alanyl)-D-alanyl-D-alanine + tRNA(Ala) <-> Undecaprenyl-diphospho-N-acetylmuramoyl-(N-acetylglucosamine)-L-alanyl-gamma-D-glutamyl-L-lysyl-(L-alanyl)-D-alanyl-D-alanine + Ala-tRNA(Ala)  (intracellular)
   Genes: stu0596

17. L-alanyl-tRNA:undecaprenyl-diphospho-N-acetylmuramoyl-(N-acetylglucosamine)-L-alanyl-gamma-D-glutamyl-L-lysyl-D-alanyl-D-alanine N6-alanyltransferase, EC 2.3.2.10
   undecaprenyldiphosphonato-N-acetyl-(N-acetylglucosaminyl)muramoyl-L-alanyl-gamma-D-glutamyl-L-lysyl-D-alanyl-D-alanine + Ala-tRNA(Ala) <-> Undecaprenyl-diphospho-N-acetylmuramoyl-(N-acetylglucosamine)-L-alanyl-gamma-D-glutamyl-L-lysyl-(L-alanyl)-D-alanyl-D-alanine + tRNA(Ala)  (intracellular)
   Genes: stu1155

Genes: stu1576, MetaCyc_GI6K_1522_MONOMER, stu1254, MetaCyc_GI6K_395_MONOMER, stu0239, MetaCyc_GI6K_289_MONOMER, stu0731, MetaCyc_GI6K_763_MONOMER, stu1583, MetaCyc_GI6K_1529_MONOMER, stu1167, stu1560, MetaCyc_GI6K_1142_MONOMER, MetaCyc_GI6K_1506_MONOMER, stu1539, MetaCyc_GI6K_1485_MONOMER, stu0160, MetaCyc_GI6K_211_MONOMER, stu0732, MetaCyc_GI6K_764_MONOMER, stu1700, stu0349, MetaCyc_GI6K_1645_MONOMER, stu0596, stu1155

Subsystem: Peptidoglycan biosynthesis